One subsystem of Path2Models BMID000000142470, a genome-scale metabolic model of Oscillatoria nigro-viridis PCC 7112: 7 reactions and 9 genes.
The model assigns no subsystems; reactions are grouped by the KEGG pathway of their KEGG reaction, so a group may be only a fragment of its pathway. Arrows are two-way because the pipeline did not curate directions.

- H2O + L-glutamine zwitterion <=> NH4(+) + L-glutamate in the intracellular. L-Glutamine amidohydrolase (EC 1.4.1.13, 1.4.7.1, 3.5.1.2, 3.5.1.38, 4.3.3.6, 6.3.5.4, 6.3.5.5), encoded by Osc7112_1127 or Osc7112_2597 or Osc7112_5312.
- H2O + NADP(+) + L-glutamate <=> H(+) + NH4(+) + 2-oxoglutarate + NADPH in the intracellular. L-Glutamate:NADP+ oxidoreductase (deaminating) (EC 1.4.1.13, 1.4.1.2, 1.4.1.3, 1.4.1.4), encoded by Osc7112_1667 or Osc7112_1685 or Osc7112_4664.
- H2O + NAD(+) + L-glutamate <=> H(+) + NADH(2-) + NH4(+) + 2-oxoglutarate in the intracellular. L-glutamate:NAD+ oxidoreductase (deaminating) (EC 1.4.1.2, 1.4.1.3, 1.4.1.4), encoded by Osc7112_1667 or Osc7112_1685 or Osc7112_4664.
- NH4(+) + D-glutamate <=> D-glutamine + H2O in the intracellular. D-Glutamine amidohydrolase (EC 3.5.1.2, 3.5.1.35, 3.5.1.38), encoded by Osc7112_1127.
- L-glutamate <=> D-glutamate in the intracellular. glutamate racemase (EC 5.1.1.3), encoded by Osc7112_2417.
- H(+) + ADP + phosphate + UDP-N-acetylmuramoyl-L-alanyl-D-glutamate(4-) <=> UDP-N-acetylmuramoyl-L-alaninate(3-) + ATP + D-glutamate in the intracellular. UDP-N-acetylmuramoyl-L-alanine:D-glutamate ligase(ADP-forming) (EC 6.3.2.9), encoded by Osc7112_3462.
- H(+) + UDP-N-acetylmuramoyl-L-alaninate(3-) + ADP + phosphate <=> ATP + L-alanine zwitterion + UDP-N-acetyl-alpha-D-muramate in the intracellular. UDP-N-acetylmuramate:L-alanine ligase (ADP-forming) (EC 6.3.2.8), encoded by Osc7112_4894.

Subsystem: D-Glutamine and D-glutamate metabolism